1,4-dimethylbenzene degradation to 4-methylbenzoate in an organism or community that the file does not name
Subsystem of agita_genomic (mishakula-group/Dechloromonas_agitata_GSM), a genome-scale metabolic model of an organism or community that the file does not name. It holds 8 reactions and 3 genes.

1. 4-hydroxybenzaldehyde:NAD+ oxidoreductase (VNDH_2), EC 1.2.1.28
   H2O-c0 + NAD-c0 + p-Hydroxybenzaldehyde-c0 <=> 2 H+-c0 + NADH-c0 + 4-Hydroxybenzoate-c0  (cytosol)
   Genes: NZ_KI912532_1_1338042_1336603 or NZ_KI912532_1_1972421_1970919

2. Benzaldehyde:NAD+ oxidoreductase (BZDH), EC 1.2.1.29
   H2O-c0 + NAD-c0 + Benzaldehyde-c0 <=> 2 H+-c0 + NADH-c0 + Benzoate-c0  (cytosol)
   Genes: NZ_KI912532_1_1338042_1336603 or NZ_KI912532_1_1972421_1970919

3. Phenylethylalcohol:NAD+ oxidoreductase (ALCD25xi), EC 1.1.1.1
   NAD-c0 + 2-phenylethanol-c0 <=> H+-c0 + NADH-c0 + alpha-Tolualdehyde-c0  (cytosol)
   Genes: NZ_KI912532_1_1578478_1579611

4. 4-Hydroxyphenylethanol:NAD+ oxidoreductase (rxn02996_c0), EC 1.1.1.1
   NAD-c0 + Tyrosol <=> H+-c0 + NADH-c0 + 4-Hydroxyphenylacetaldehyde-c0  (cytosol)
   Genes: NZ_KI912532_1_1578478_1579611

5. p-Methylbenzaldehyde:NADP+ oxidoreductase (rxn03601_c0), EC 1.2.1.28
   H2O-c0 + NADP-c0 + p-Tolualdehyde-c0 <=> 2 H+-c0 + NADPH-c0 + Toluate-c0  (cytosol)
   Genes: NZ_KI912532_1_1338042_1336603

6. rxn03934 (rxn03934_c0), EC 1.2.1.28
   H2O-c0 + NADP-c0 + o-Tolualdehyde <=> 2 H+-c0 + NADPH-c0 + o-Toluate  (cytosol)
   Genes: NZ_KI912532_1_1338042_1336603

7. rxn03935 (rxn03935_c0), EC 1.2.1.28
   H2O-c0 + NADP-c0 + m-Tolualdehyde-c0 <=> 2 H+-c0 + NADPH-c0 + m-toluate-c0  (cytosol)
   Genes: NZ_KI912532_1_1338042_1336603

8. 3-hydroxybenzaldehyde:NAD+ oxidoreductase (rxn07482_c0), EC 1.2.1.28
   H2O-c0 + NAD-c0 + 3-Hydroxybenzaldehyde <=> 2 H+-c0 + NADH-c0 + 3-Hydroxybenzoate  (cytosol)
   Genes: NZ_KI912532_1_1338042_1336603 or NZ_KI912532_1_1972421_1970919

Genes: NZ_KI912532_1_1338042_1336603, NZ_KI912532_1_1972421_1970919, NZ_KI912532_1_1578478_1579611